Exchange/demand reaction in Parabacteroides sp. D13
Subsystem of Parabacteroides sp. D13 (cgj-tang/MAMBO_MCMC_run), a genome-scale metabolic model of Parabacteroides sp. D13. It holds 12 reactions and 114 genes.
The model file names no subsystems; reactions are grouped by the subsystem or pathway that their identifiers have in BiGG, VMH, KEGG or MetaCyc, so a group may be only a fragment of its pathway.

1. DM atp(c)
   ATP + Water → ADP + proton + hydrogenphosphate  (cytosol)

2. DNA replication
   → DNA replication  (cytosol)
   Genes: 0000000.0.peg.1003 [g759] or (0000000.0.peg.1108 [g760] and 0000000.0.peg.3991 [g761]) or 0000000.0.peg.1306 [g762] or 0000000.0.peg.1449 [g763] or 0000000.0.peg.146 [g764] or 0000000.0.peg.1512 [g765] or 0000000.0.peg.1588 [g766] or (0000000.0.peg.1696 [g767] and 0000000.0.peg.1697 [g768]) or 0000000.0.peg.1820 [g769] or 0000000.0.peg.1851 [g770] or 0000000.0.peg.2000 [g771] or 0000000.0.peg.2357 [g772] or (0000000.0.peg.2457 [g773] and 0000000.0.peg.3891 [g774]) or 0000000.0.peg.2907 [g775] or 0000000.0.peg.3012 [g776] or 0000000.0.peg.3077 [g777] or 0000000.0.peg.3159 [g778] or 0000000.0.peg.318 [g779] or 0000000.0.peg.3181 [g780] or 0000000.0.peg.3328 [g781] or 0000000.0.peg.3371 [g782] or 0000000.0.peg.3727 [g783] or 0000000.0.peg.398 [g784] or 0000000.0.peg.4290 [g785] or 0000000.0.peg.444 [g786] or 0000000.0.peg.4451 [g787] or 0000000.0.peg.837 [g788] or 0000000.0.peg.941 [g789]

3. Protein biosynthesis
   → Protein biosynthesis  (cytosol)
   Genes: 0000000.0.peg.1145 [g790] and 0000000.0.peg.1178 [g791] and 0000000.0.peg.124 [g792] and 0000000.0.peg.1417 [g793] and 0000000.0.peg.1419 [g794] and 0000000.0.peg.1420 [g795] and 0000000.0.peg.1446 [g796] and 0000000.0.peg.1447 [g797] and 0000000.0.peg.1549 [g798] and 0000000.0.peg.1639 [g799] and 0000000.0.peg.1959 [g800] and 0000000.0.peg.2221 [g801] and 0000000.0.peg.2224 [g802] and 0000000.0.peg.2480 [g803] and 0000000.0.peg.2641 [g804] and 0000000.0.peg.2756 [g805] and 0000000.0.peg.2815 [g806] and 0000000.0.peg.2816 [g807] and 0000000.0.peg.2818 [g808] and 0000000.0.peg.2819 [g809] and 0000000.0.peg.2820 [g810] and 0000000.0.peg.2821 [g811] and 0000000.0.peg.2822 [g812] and 0000000.0.peg.2823 [g813] and 0000000.0.peg.2824 [g814] and 0000000.0.peg.2825 [g815] and 0000000.0.peg.2826 [g816] and 0000000.0.peg.2827 [g817] and 0000000.0.peg.2828 [g818] and 0000000.0.peg.2829 [g819] and 0000000.0.peg.2830 [g820] and 0000000.0.peg.2831 [g821] and 0000000.0.peg.2832 [g822] and 0000000.0.peg.2833 [g823] and 0000000.0.peg.2834 [g824] and 0000000.0.peg.2835 [g825] and 0000000.0.peg.2836 [g826] and 0000000.0.peg.2837 [g827] and 0000000.0.peg.2838 [g828] and 0000000.0.peg.2842 [g829] and 0000000.0.peg.2843 [g830] and 0000000.0.peg.2844 [g831] and 0000000.0.peg.2845 [g832] and 0000000.0.peg.2847 [g833] and 0000000.0.peg.2863 [g834] and 0000000.0.peg.289 [g835] and 0000000.0.peg.2917 [g371] and 0000000.0.peg.2928 [g836] and 0000000.0.peg.2935 [g837] and 0000000.0.peg.2936 [g838] and 0000000.0.peg.2937 [g839] and 0000000.0.peg.322 [g840] and 0000000.0.peg.3229 [g841] and 0000000.0.peg.323 [g842] and 0000000.0.peg.324 [g843] and 0000000.0.peg.3502 [g844] and 0000000.0.peg.3645 [g845] and 0000000.0.peg.3808 [g846] and 0000000.0.peg.3809 [g847] and 0000000.0.peg.3986 [g848] and 0000000.0.peg.3987 [g849] and 0000000.0.peg.3988 [g850] and 0000000.0.peg.399 [g851] and 0000000.0.peg.4159 [g852] and 0000000.0.peg.4184 [g853] and 0000000.0.peg.4230 [g854] and 0000000.0.peg.4360 [g855] and 0000000.0.peg.446 [g856] and 0000000.0.peg.447 [g857] and 0000000.0.peg.585 [g858] and 0000000.0.peg.640 [g859] and 0000000.0.peg.650 [g860] and 0000000.0.peg.791 [g861]

4. RNA transcription
   → RNA transcription  (cytosol)
   Genes: 0000000.0.peg.127 [g868] and 0000000.0.peg.1960 [g869] and 0000000.0.peg.2846 [g870] and 0000000.0.peg.2938 [g871] and 0000000.0.peg.2939 [g872] and 0000000.0.peg.3112 [g873] and 0000000.0.peg.3705 [g874] and 0000000.0.peg.381 [g875] and 0000000.0.peg.4221 [g876] and 0000000.0.peg.506 [g877]

Boundary reactions, cytosol, leaves the system: 4-Hydroxy-benzyl alcohol; S-Adenosyl-4-methylthio-2-oxobutanoate; Biotin; 5-Deoxyadenosine.

Boundary reactions, extracellular, leaves the system: Arabinotriose; Lead.

Boundary reactions, cytosol, both ways: 5,6-Dimethylbenzimidazole; Sulfur.